A KEGG organism pathway
Organism: Streptomyces xanthii (Prokaryotes > Bacteria > Actinomycetota > Streptomyces)
The steps and any description are KEGG's general ones. This genome's genes are matched to them by orthology.

## Reaction sequence 1
1. ADP => dADP. dADP + Thioredoxin disulfide + H2O <=> Thioredoxin + ADP (R02017, EC 1.17.4.1). Catalysed by ribonucleoside-diphosphate reductase alpha chain: IAG42_08690, IAG42_11615; ribonucleoside-diphosphate reductase beta chain: IAG42_11620.
2. dADP <=> dATP. ATP + dADP <=> ADP + dATP (R01137, EC 2.7.4.6). Catalysed by nucleoside-diphosphate kinase: ndk (IAG42_23625).
3. New starting compound: GDP => dGDP. dGDP + Thioredoxin disulfide + H2O <=> GDP + Thioredoxin (R02019, EC 1.17.4.1). Catalysed by ribonucleoside-diphosphate reductase alpha chain: IAG42_08690, IAG42_11615; ribonucleoside-diphosphate reductase beta chain: IAG42_11620.
4. dGDP <=> dGTP. ATP + dGDP <=> ADP + dGTP (R01857, EC 2.7.4.6). Catalysed by nucleoside-diphosphate kinase: ndk.
5. New starting compound: CDP => dCDP. dCDP + Thioredoxin disulfide + H2O <=> Thioredoxin + CDP (R02024, EC 1.17.4.1). Catalysed by ribonucleoside-diphosphate reductase alpha chain: IAG42_08690, IAG42_11615; ribonucleoside-diphosphate reductase beta chain: IAG42_11620.
6. dCDP <=> dCTP. ATP + dCDP <=> ADP + dCTP (R02326, EC 2.7.4.6). Catalysed by nucleoside-diphosphate kinase: ndk.
7. New starting compound: UDP <=> dUDP. dUDP + Thioredoxin disulfide + H2O <=> Thioredoxin + UDP (R02018, EC 1.17.4.1). Catalysed by ribonucleoside-diphosphate reductase alpha chain: IAG42_08690, IAG42_11615; ribonucleoside-diphosphate reductase beta chain: IAG42_11620.
8. dUDP <=> dUTP. ATP + dUDP <=> ADP + dUTP (R02331, EC 2.7.4.6). Catalysed by nucleoside-diphosphate kinase: ndk.

## Reaction sequence 2
1. UDP <=> dUDP. Reaction R02018 (IAG42_08690, IAG42_11615, IAG42_11620), as in step 7 of reaction sequence 1.
2. dUDP <=> dUTP. Reaction R02331 (ndk), as in step 8 of reaction sequence 1.
3. dUTP => dUMP. dUTP + H2O <=> dUMP + Diphosphate (R02100, EC 3.6.1.23). Catalysed by dUTP diphosphatase: dut (IAG42_08400).
4. dUMP => dTMP. dUMP + 5,10-Methylenetetrahydrofolate <=> Dihydrofolate + dTMP (R02101, EC 2.1.1.45). Catalysed by thymidylate synthase: IAG42_36185.
5. dTMP => dTDP. ATP + dTMP <=> ADP + dTDP (R02094, EC 2.7.4.9). Catalysed by dTMP kinase: IAG42_19420.
6. dTDP <=> dTTP. ATP + dTDP <=> ADP + dTTP (R02093, EC 2.7.4.6). Catalysed by nucleoside-diphosphate kinase: ndk.

## Reaction sequence 3
1. IMP => Xanthosine 5'-phosphate. IMP + NAD+ + H2O <=> Xanthosine 5'-phosphate + NADH + H+ (R01130, EC 1.1.1.205). Catalysed by IMP dehydrogenase: IAG42_13925, guaB (IAG42_13930).
2. Xanthosine 5'-phosphate => GMP. ATP + Xanthosine 5'-phosphate + Ammonia <=> AMP + Diphosphate + GMP (R01230, EC 6.3.5.2). Catalysed by GMP synthase (glutamine-hydrolysing): guaA (IAG42_13845). Alternatively: ATP + Xanthosine 5'-phosphate + L-Glutamine + H2O <=> AMP + Diphosphate + GMP + L-Glutamate (R01231, EC 6.3.5.2). Catalysed by GMP synthase (glutamine-hydrolysing): guaA.
3. GMP <=> GDP. ATP + GMP <=> ADP + GDP (R00332, EC 2.7.4.8). Catalysed by guanylate kinase: gmk (IAG42_29730).
4. GDP <=> GTP. ATP + GDP <=> ADP + GTP (R00330, EC 2.7.4.6). Catalysed by nucleoside-diphosphate kinase: ndk.

## Reaction sequence 4
1. UMP <=> UDP. ATP + UMP <=> ADP + UDP (R00158, EC 2.7.4.22). Catalysed by uridylate kinase: IAG42_09550.
2. UDP <=> UTP. ATP + UDP <=> ADP + UTP (R00156, EC 2.7.4.6). Catalysed by nucleoside-diphosphate kinase: ndk.
3. UTP => CTP. ATP + UTP + Ammonia <=> ADP + Orthophosphate + CTP (R00571, EC 6.3.4.2). Catalysed by CTP synthase: IAG42_27990. Alternatively: ATP + UTP + L-Glutamine + H2O <=> ADP + Orthophosphate + CTP + L-Glutamate (R00573, EC 6.3.4.2). Catalysed by CTP synthase: IAG42_27990.
4. CTP <=> CDP. ATP + CDP <=> ADP + CTP (R00570, EC 2.7.4.6). Catalysed by nucleoside-diphosphate kinase: ndk.

## Reaction sequence 5 (genes listed for only part of it)
1. AMP => IMP. Reaction R00181. No gene is listed for this step.
2. IMP => Inosine. IMP + H2O <=> Inosine + Orthophosphate (R01126, EC 3.1.3.5). Catalysed by 5'-nucleotidase: IAG42_16440; 5'-nucleotidase: IAG42_22205; 5'/3'-nucleotidase: IAG42_36115.
3. From the substrate of step 1: AMP => Adenosine. AMP + H2O <=> Adenosine + Orthophosphate (R00183, EC 3.1.3.5). Catalysed by 5'-nucleotidase: IAG42_16440; 5'-nucleotidase: IAG42_22205; 5'/3'-nucleotidase: IAG42_36115.
4. Adenosine => Inosine. Adenosine + H2O <=> Inosine + Ammonia (R01560, EC 3.5.4.4). Catalysed by adenosine deaminase: IAG42_13205, IAG42_14420, IAG42_33510; purine-nucleoside/S-methyl-5'-thioadenosine phosphorylase / adenosine deaminase: pgeF (IAG42_26230).
5. Inosine <=> Hypoxanthine. Inosine + Orthophosphate <=> Hypoxanthine + alpha-D-Ribose 1-phosphate (R01863, EC 2.4.2.1). Catalysed by purine-nucleoside phosphorylase: IAG42_13110; purine-nucleoside/S-methyl-5'-thioadenosine phosphorylase / adenosine deaminase: pgeF.
6. Hypoxanthine => Xanthine. Hypoxanthine + NAD+ + H2O <=> Xanthine + NADH + H+ (R01768, EC 1.17.1.4). Catalysed by xanthine dehydrogenase YagR molybdenum-binding subunit: IAG42_31310; xanthine dehydrogenase YagS FAD-binding subunit: IAG42_31305; xanthine dehydrogenase small subunit: IAG42_07235; xanthine dehydrogenase large subunit: xdhB (IAG42_07230); xanthine dehydrogenase YagT iron-sulfur-binding subunit: IAG42_31300.
7. Xanthine => Urate. Xanthine + NAD+ + H2O <=> Urate + NADH + H+ (R02103, EC 1.17.1.4). Catalysed by xanthine dehydrogenase YagR molybdenum-binding subunit: IAG42_31310; xanthine dehydrogenase YagS FAD-binding subunit: IAG42_31305; xanthine dehydrogenase small subunit: IAG42_07235; xanthine dehydrogenase large subunit: xdhB; xanthine dehydrogenase YagT iron-sulfur-binding subunit: IAG42_31300.

## Reaction sequence 6
1. IMP => N6-(1,2-Dicarboxyethyl)-AMP. GTP + IMP + L-Aspartate <=> GDP + Orthophosphate + N6-(1,2-Dicarboxyethyl)-AMP (R01135, EC 6.3.4.4). Catalysed by adenylosuccinate synthase: IAG42_18900.
2. N6-(1,2-Dicarboxyethyl)-AMP => AMP. N6-(1,2-Dicarboxyethyl)-AMP <=> Fumarate + AMP (R01083, EC 4.3.2.2). Catalysed by adenylosuccinate lyase: IAG42_30695.
3. AMP <=> ADP. ATP + AMP <=> 2 ADP (R00127, EC 2.7.4.3). Catalysed by adenylate kinase: IAG42_14185.
4. ADP <=> ATP. ATP + NDP <=> ADP + Nucleoside triphosphate (R00331, EC 2.7.4.6). Catalysed by nucleoside-diphosphate kinase: ndk.

## Reaction sequence 7 (genes listed for only part of it)
1. GMP => Guanosine. GMP + H2O <=> Guanosine + Orthophosphate (R01227, EC 3.1.3.5). Catalysed by 5'-nucleotidase: IAG42_16440; 5'-nucleotidase: IAG42_22205; 5'/3'-nucleotidase: IAG42_36115.
2. Guanosine <=> Guanine. Guanosine + Orthophosphate <=> Guanine + alpha-D-Ribose 1-phosphate (R02147, EC 2.4.2.1). Catalysed by purine-nucleoside phosphorylase: IAG42_13110; purine-nucleoside/S-methyl-5'-thioadenosine phosphorylase / adenosine deaminase: pgeF.
3. Guanine => Xanthine. Reaction R01676. No gene is listed for this step.
4. Xanthine => Urate. Reaction R02103 (IAG42_31310, IAG42_31305, IAG42_07235, xdhB, IAG42_31300), as in step 7 of reaction sequence 5.

## Further reactions
  Adenine <=> AMP. AMP + Diphosphate <=> Adenine + 5-Phospho-alpha-D-ribose 1-diphosphate (R00190, EC 2.4.2.7). Catalysed by adenine phosphoribosyltransferase: IAG42_29565.
  Adenine => Hypoxanthine. Adenine + H2O <=> Hypoxanthine + Ammonia (R01244, EC 3.5.4.2). Catalysed by adenine deaminase: IAG42_31580; adenine deaminase: IAG42_23945.
  Hypoxanthine => IMP. IMP + Diphosphate <=> Hypoxanthine + 5-Phospho-alpha-D-ribose 1-diphosphate (R01132, EC 2.4.2.8). Catalysed by hypoxanthine phosphoribosyltransferase: hpt (IAG42_19580).
  GMP => IMP. IMP + Ammonia + NADP+ <=> GMP + NADPH + H+ (R01134, EC 1.7.1.7). Catalysed by GMP reductase: IAG42_29790.
  dGTP => Deoxyguanosine. dGTP + H2O <=> Deoxyguanosine + Triphosphate (R01856, EC 3.1.5.1). Catalysed by dGTPase: IAG42_24265.
  dGMP => Deoxyguanosine. dGMP + H2O <=> Deoxyguanosine + Orthophosphate (R01968, EC 3.1.3.5). Catalysed by 5'-nucleotidase: IAG42_16440; 5'-nucleotidase: IAG42_22205; 5'/3'-nucleotidase: IAG42_36115.
  Deoxyguanosine <=> Guanine. Deoxyguanosine + Orthophosphate <=> Guanine + 2-Deoxy-D-ribose 1-phosphate (R01969, EC 2.4.2.1). Catalysed by purine-nucleoside phosphorylase: IAG42_13110.
  Guanine => GMP. GMP + Diphosphate <=> Guanine + 5-Phospho-alpha-D-ribose 1-diphosphate (R01229, EC 2.4.2.8). Catalysed by hypoxanthine phosphoribosyltransferase: hpt.
  dGMP <=> dGDP. ATP + dGMP <=> ADP + dGDP (R02090, EC 2.7.4.8). Catalysed by guanylate kinase: gmk.
  Cytosine => Uracil. Cytosine + H2O <=> Uracil + Ammonia (R00974, EC 3.5.4.1). Catalysed by cytosine/creatinine deaminase: IAG42_04900, IAG42_14485; cytosine/creatinine deaminase: IAG42_14970.
  Uracil => UMP. UMP + Diphosphate <=> Uracil + 5-Phospho-alpha-D-ribose 1-diphosphate (R00966, EC 2.4.2.9). Catalysed by uracil phosphoribosyltransferase: upp (IAG42_17125); pyrimidine operon attenuation protein / uracil phosphoribosyltransferase: pyrR (IAG42_29685).
  UMP => Uridine. UMP + H2O <=> Uridine + Orthophosphate (R00963, EC 3.1.3.5). Catalysed by 5'-nucleotidase: IAG42_16440; 5'-nucleotidase: IAG42_22205; 5'/3'-nucleotidase: IAG42_36115.
  Uridine => UMP. ATP + Uridine <=> ADP + UMP (R00964, EC 2.7.1.48). Catalysed by uridine kinase: IAG42_13165.
  Uridine => UMP. GTP + Uridine <=> GDP + UMP (R00968, EC 2.7.1.48). Catalysed by uridine kinase: IAG42_13165.
  CMP => Cytidine. CMP + H2O <=> Cytidine + Orthophosphate (R00511, EC 3.1.3.5). Catalysed by 5'-nucleotidase: IAG42_16440; 5'-nucleotidase: IAG42_22205; 5'/3'-nucleotidase: IAG42_36115.
  Cytidine => CMP. ATP + Cytidine <=> ADP + CMP (R00513, EC 2.7.1.48). Catalysed by uridine kinase: IAG42_13165.
  CMP <=> CDP. ATP + CMP <=> ADP + CDP (R00512, EC 2.7.4.25). Catalysed by CMP/dCMP kinase: IAG42_28070.
  Cytidine => CMP. GTP + Cytidine <=> GDP + CMP (R00517, EC 2.7.1.48). Catalysed by uridine kinase: IAG42_13165.
  Cytidine => Uridine. Cytidine + H2O <=> Uridine + Ammonia (R01878, EC 3.5.4.5). Catalysed by cytidine deaminase: IAG42_13255, IAG42_20210, IAG42_21470.
  dUMP => dUDP. ATP + dUMP <=> ADP + dUDP (R02098, EC 2.7.4.9). Catalysed by dTMP kinase: IAG42_19420.
  dUMP => Deoxyuridine. dUMP + H2O <=> Deoxyuridine + Orthophosphate (R02102, EC 3.1.3.5). Catalysed by 5'-nucleotidase: IAG42_16440; 5'-nucleotidase: IAG42_22205; 5'/3'-nucleotidase: IAG42_36115.
  Deoxyuridine => dUMP. ATP + Deoxyuridine <=> ADP + dUMP (R02099, EC 2.7.1.21). Catalysed by thymidine kinase: IAG42_08480.
  dCMP => Deoxycytidine. dCMP + H2O <=> Deoxycytidine + Orthophosphate (R01664, EC 3.1.3.5). Catalysed by 5'-nucleotidase: IAG42_16440; 5'-nucleotidase: IAG42_22205; 5'/3'-nucleotidase: IAG42_36115.
  dCMP <=> dCDP. ATP + dCMP <=> ADP + dCDP (R01665, EC 2.7.4.25). Catalysed by CMP/dCMP kinase: IAG42_28070.
  Deoxycytidine => Deoxyuridine. Deoxycytidine + H2O <=> Deoxyuridine + Ammonia (R02485, EC 3.5.4.5). Catalysed by cytidine deaminase: IAG42_13255, IAG42_20210, IAG42_21470.
  dCTP => dUTP. dCTP + H2O <=> dUTP + Ammonia (R02325, EC 3.5.4.13). Catalysed by dCTP deaminase: IAG42_18590.
  dTMP => Thymidine. dTMP + H2O <=> Thymidine + Orthophosphate (R01569, EC 3.1.3.5). Catalysed by 5'-nucleotidase: IAG42_16440; 5'-nucleotidase: IAG42_22205; 5'/3'-nucleotidase: IAG42_36115.
  Thymidine => dTMP. ATP + Thymidine <=> ADP + dTMP (R01567, EC 2.7.1.21). Catalysed by thymidine kinase: IAG42_08480.
  Thymidine <=> Thymine. Thymidine + Orthophosphate <=> Thymine + 2-Deoxy-D-ribose 1-phosphate (R01570, EC 2.4.2.4). Catalysed by thymidine phosphorylase: IAG42_13250.
  dTTP => dTMP. dTTP + H2O <=> dTMP + Diphosphate (R11323, EC 3.6.1.-). Catalysed by nucleoside triphosphate pyrophosphatase: maf (IAG42_13075).
  Adenosine <=> AMP. ATP + Adenosine <=> ADP + AMP (R00185, EC 2.7.1.20). Catalysed by adenosine kinase: IAG42_25850, IAG42_36515.
  Adenosine <=> Adenine. Adenosine + Orthophosphate <=> Adenine + alpha-D-Ribose 1-phosphate (R01561, EC 2.4.2.1). Catalysed by purine-nucleoside phosphorylase: IAG42_13110; purine-nucleoside/S-methyl-5'-thioadenosine phosphorylase / adenosine deaminase: pgeF.
  Xanthine => Xanthosine 5'-phosphate. Xanthosine 5'-phosphate + Diphosphate <=> Xanthine + 5-Phospho-alpha-D-ribose 1-diphosphate (R02142, EC 2.4.2.8). Catalysed by hypoxanthine phosphoribosyltransferase: hpt.
  Xanthosine 5'-phosphate => Xanthosine. Xanthosine 5'-phosphate + H2O <=> Xanthosine + Orthophosphate (R02719, EC 3.1.3.5). Catalysed by 5'-nucleotidase: IAG42_16440; 5'-nucleotidase: IAG42_22205; 5'/3'-nucleotidase: IAG42_36115.
  Xanthosine <=> Xanthine. Xanthosine + Orthophosphate <=> Xanthine + alpha-D-Ribose 1-phosphate (R02297, EC 2.4.2.1). Catalysed by purine-nucleoside phosphorylase: IAG42_13110.
  UTP => UMP. UTP + H2O <=> UMP + Diphosphate (R00662, EC 3.6.1.-). Catalysed by nucleoside triphosphate pyrophosphatase: maf.
  CTP => CMP. CTP + H2O <=> CMP + Diphosphate (R00515, EC 3.6.1.-). Catalysed by nucleoside triphosphate pyrophosphatase: maf.
  XTP => Xanthosine 5'-phosphate. XTP + H2O <=> Xanthosine 5'-phosphate + Diphosphate (R02720, EC 3.6.1.66). Catalysed by XTP/dITP diphosphohydrolase: rdgB (IAG42_21885).
  dIDP <=> dITP. ATP + dIDP <=> ADP + dITP (R03530, EC 2.7.4.6). Catalysed by nucleoside-diphosphate kinase: ndk.
  dITP => 2'-Deoxyinosine 5'-phosphate. dITP + H2O <=> 2'-Deoxyinosine 5'-phosphate + Diphosphate (R03531, EC 3.6.1.66). Catalysed by XTP/dITP diphosphohydrolase: rdgB.
  2'-Deoxyinosine 5'-phosphate => Deoxyinosine. 2'-Deoxyinosine 5'-phosphate + H2O <=> Deoxyinosine + Orthophosphate (R12958, EC 3.1.3.5). Catalysed by 5'-nucleotidase: IAG42_16440; 5'-nucleotidase: IAG42_22205; 5'/3'-nucleotidase: IAG42_36115.
  Deoxyinosine <=> Hypoxanthine. Deoxyinosine + Orthophosphate <=> Hypoxanthine + 2-Deoxy-D-ribose 1-phosphate (R02748, EC 2.4.2.1). Catalysed by purine-nucleoside phosphorylase: IAG42_13110.
  IDP <=> ITP. ATP + IDP <=> ADP + ITP (R00722, EC 2.7.4.6). Catalysed by nucleoside-diphosphate kinase: ndk.
  dAMP <=> dADP. ATP + dAMP <=> ADP + dADP (R01547, EC 2.7.4.3). Catalysed by adenylate kinase: IAG42_14185.
  dAMP => Deoxyadenosine. dAMP + H2O <=> Deoxyadenosine + Orthophosphate (R02088, EC 3.1.3.5). Catalysed by 5'-nucleotidase: IAG42_16440; 5'-nucleotidase: IAG42_22205; 5'/3'-nucleotidase: IAG42_36115.
  Deoxyadenosine => Deoxyinosine. Deoxyadenosine + H2O <=> Deoxyinosine + Ammonia (R02556, EC 3.5.4.4). Catalysed by adenosine deaminase: IAG42_13205, IAG42_14420, IAG42_33510.
  Deoxyadenosine <=> Adenine. Deoxyadenosine + Orthophosphate <=> Adenine + 2-Deoxy-D-ribose 1-phosphate (R02557, EC 2.4.2.1). Catalysed by purine-nucleoside phosphorylase: IAG42_13110.

Name of this pathway: Nucleotide metabolism - Streptomyces xanthii
KEGG pathway sxn01232
Class: Pathway map

## Modules complete in this genome
  Adenine ribonucleotide biosynthesis, IMP => ADP,ATP (M00049)
  Guanine ribonucleotide biosynthesis, IMP => GDP,GTP (M00050)
  Pyrimidine ribonucleotide biosynthesis, UMP => UDP/UTP,CDP/CTP (M00052)
  Deoxyribonucleotide biosynthesis, ADP/GDP/CDP/UDP => dATP/dGTP/dCTP/dUTP (M00053)
  Pyrimidine deoxyribonucleotide biosynthesis, UDP => dTTP (M00938)
  Adenine ribonucleotide degradation, AMP => Urate (M00958)
